Riboflavin metabolism in [Coprobacillus] sp. CAG:698 (metagenomic species pangenome msp_1007)
Subsystem of Gut microbiome atlas model msp_1007, a genome-scale metabolic model of [Coprobacillus] sp. CAG:698 (metagenomic species pangenome msp_1007). It holds 4 reactions.
The model file names no subsystems; reactions are grouped by the subsystem or pathway that their identifiers have in BiGG, VMH, KEGG or MetaCyc, so a group may be only a fragment of its pathway.

1. pyrimidine phosphatase (rxn05039), EC 3.1.3.-
   H2O + 5-Amino-6--5-phosphoribitylaminouracil → Phosphate + H+ + 4--1-D-Ribitylamino-5-aminouracil  (cytosol)

2. ATP:FMN adenylyltransferase (rxn00122), EC 2.7.7.2
   ATP + FMN → PPi + FAD  (cytosol)

3. Riboflavin-5-phosphate phosphohydrolase (acid optimum) (rxn00391), EC 3.1.3.2
   H2O + FMN → Phosphate + H+ + Riboflavin  (cytosol)

4. ATP:riboflavin 5'-phosphotransferase (rxn00392), EC 2.7.1.26
   ATP + Riboflavin → ADP + FMN  (cytosol)